Phospholipid Biosynthesis in an organism or community that the file does not name
Subsystem of EcuniculiEC3 (maureencarey/paradigm), a genome-scale metabolic model of an organism or community that the file does not name. It holds 13 reactions and 13 genes.
The model file names no subsystems; reactions are grouped by the subsystem or pathway that their identifiers have in BiGG, VMH, KEGG or MetaCyc, so a group may be only a fragment of its pathway.

- H2O + 0.01 1 Phosphatidyl D myo inositol 3 5 bisphosphate yeast specific -> Phosphate + 0.01 Phosphatidyl 1D myo 3 inositol yeast specific in the cytoplasm. 1 phosphatidylinositol 3 5 bisphosphate 5 phosphatase  yeast specific, encoded by AEWR_031100-t26_1-p1 or AEWR_081450-t26_1-p1.
- 0.01 1 Acyl glycerone 3 phosphate yeast specific + H+ + Nicotinamide adenine dinucleotide phosphate - reduced -> 0.01 1 Acyl sn glycerol 3 phosphate + Nicotinamide adenine dinucleotide phosphate in the cytoplasm. Acyldihydroxyacetonephosphate reductase  yeast specific, encoded by AEWR_100470-t26_1-p1.
- 0.01 Diacylglycerol pyrophosphate yeast specific + H2O -> H+ + 0.01 Phosphatidate yeast specific + Phosphate in the cytoplasm. Lipid phosphate phosphatase  yeast specific, encoded by AEWR_101370-t26_1-p1.
- H2O + 0.01 Phosphatidate yeast specific -> 0.01 1 2 Diacylglycerol yeast specific + Phosphate in the cytoplasm. Diacylglycerol pyrophosphate phosphatase  yeast specific, encoded by AEWR_101370-t26_1-p1.
- 0.01 1 2 Diacylglycerol yeast specific + CDPcholine -> CMP + H+ + 0.01 Phosphatidylcholine yeast specific in the cytoplasm. Diacylglycerol cholinephosphotransferase  yeast specific, encoded by AEWR_110600-t26_1-p1.
- 0.01 1 2 Diacylglycerol yeast specific + CDPethanolamine -> CMP + H+ + 0.01 Phosphatidylethanolamine yeast specific in the cytoplasm. Ethanolaminephosphotransferase  yeast specific, encoded by AEWR_110600-t26_1-p1.
- CTP + H+ + 0.01 Phosphatidate yeast specific -> 0.01 CDPdiacylglycerol yeast specific + Diphosphate in the cytoplasm. CDP Diacylglycerol synthetase  yeast specific, encoded by AEWR_051250-t26_1-p1.
- 0.01 CDPdiacylglycerol yeast specific + Myo-Inositol -> CMP + H+ + 0.01 Phosphatidyl 1D myo inositol yeast specific in the cytoplasm. Phosphatidylinositol synthase  yeast specific, encoded by AEWR_010840-t26_1-p1.
- ATP + 0.01 Phosphatidyl 1D myo inositol yeast specific -> ADP + H+ + 0.01 Phosphatidyl 1D myo 3 inositol yeast specific in the cytoplasm. 1 phosphatidylinositol 3 kinase  yeast specific, encoded by AEWR_021090-t26_1-p1 or AEWR_110420-t26_1-p1.
- ATP + 0.01 Phosphatidyl 1D myo inositol yeast specific -> ADP + H+ + 0.01 Phosphatidyl 1D myo 4 inositol yeast specific in the cytoplasm. Phosphatidylinositol 4 kinase  yeast specific, encoded by AEWR_031030-t26_1-p1 or AEWR_110420-t26_1-p1.
- ATP + 0.01 Phosphatidyl 1D myo 4 inositol yeast specific -> ADP + H+ + 0.01 1 Phosphatidyl D myo inositol 4 5 bisphosphate yeast specific in the cytoplasm. Phosphatidylinositol 4 phosphate 5 kinase  yeast specfic, encoded by AEWR_030260-t26_1-p1.
- H2O + 0.01 1 Phosphatidyl D myo inositol 4 5 bisphosphate yeast specific -> Phosphate + 0.01 Phosphatidyl 1D myo 4 inositol yeast specific in the cytoplasm. 1 phosphatidylinositol 4 5 bisphosphate 5 phosphatase  yeast specific, encoded by AEWR_081450-t26_1-p1 or AEWR_101300-t26_1-p1.
- 0.01 CDPdiacylglycerol yeast specific + Glycerol 3-phosphate -> CMP + H+ + 0.01 Phosphatidylglycerophosphate yeast specific in the cytoplasm. CDP diacylglycerol  serine O phosphatidyltransferae  yeast specific  mitochondrial, encoded by AEWR_110840-t26_1-p1.

Genes: AEWR_031100-t26_1-p1, AEWR_081450-t26_1-p1, AEWR_021090-t26_1-p1, AEWR_110420-t26_1-p1, AEWR_110600-t26_1-p1, AEWR_101300-t26_1-p1, AEWR_100470-t26_1-p1, AEWR_101370-t26_1-p1, AEWR_010840-t26_1-p1, AEWR_051250-t26_1-p1, AEWR_030260-t26_1-p1, AEWR_031030-t26_1-p1, AEWR_110840-t26_1-p1